Achromobacter xylosoxidans HH1101_G1394 (cristalzucsd/Achromobacter_xylosoxidans): Threonine and Lysine Metabolism
Organism: Achromobacter xylosoxidans
19 reactions and 23 genes.
The model file names no subsystems; reactions are grouped by the subsystem or pathway that their identifiers have in BiGG, VMH, KEGG or MetaCyc, so a group may be only a fragment of its pathway.

1. Succinyl-diaminopimelate desuccinylase, EC 3.5.1.18
   N-Succinyl-LL-2,6-diaminoheptanedioate + H2O → LL-2,6-Diaminoheptanedioate + Succinate  (cytoplasm)
   Genes: fig|222.470.peg.4089

2. Diaminopimelate epimerase, EC 5.1.1.7
   LL-2,6-Diaminoheptanedioate ⇌ Meso-2,6-Diaminoheptanedioate  (cytoplasm)
   Genes: fig|222.470.peg.2250

3. Diaminopimelate decarboxylase, EC 4.1.1.20
   H+ + Meso-2,6-Diaminoheptanedioate → L-Lysine + CO2  (cytoplasm)
   Genes: fig|222.470.peg.5147 or fig|222.470.peg.2135

4. Lysine decarboxylase, EC 4.1.1.18
   H+ + L-Lysine → 1,5-Diaminopentane + CO2  (cytoplasm)
   Genes: fig|222.470.peg.2715

5. Lysine 2,3-aminomutase, EC 5.4.3.2
   L-Lysine ⇌ (3S)-3,6-Diaminohexanoate  (cytoplasm)
   Genes: fig|222.470.peg.4692

6. Homoserine kinase, EC 2.7.1.39
   L-Homoserine + ATP → H+ + ADP + O-Phospho-L-homoserine  (cytoplasm)
   Genes: fig|222.470.peg.3975

7. Threonine synthase, EC 4.2.3.1
   H2O + O-Phospho-L-homoserine → L-Threonine + Phosphate  (cytoplasm)
   Genes: fig|222.470.peg.3739

8. Threonine aldolase, EC 4.1.2.5, 4.1.2.48
   L-Threonine → Glycine + Acetaldehyde  (cytoplasm)
   Genes: fig|222.470.peg.2004 or fig|222.470.peg.1645 or fig|222.470.peg.3450

9. Aspartate kinase, EC 2.7.2.4
   L-Aspartate + ATP ⇌ ADP + 4-Phospho-L-aspartate  (cytoplasm)
   Genes: fig|222.470.peg.181

10. Aspartate-semialdehyde dehydrogenase, EC 1.2.1.11
   L-Aspartate 4-semialdehyde + Phosphate + NADP+ ⇌ H+ + NADPH + 4-Phospho-L-aspartate  (cytoplasm)
   Genes: fig|222.470.peg.4001

11. Homoserine dehydrogenase (NADPH), EC 1.1.1.3
   L-Homoserine + NADP+ ⇌ H+ + L-Aspartate 4-semialdehyde + NADPH  (cytoplasm)
   Genes: fig|222.470.peg.3738 or fig|222.470.peg.2535

12. Dihydrodipicolinate synthase
   L-Aspartate 4-semialdehyde + Pyruvate → H+ + 2 H2O + 2,3-Dihydrodipicolinate  (cytoplasm)
   Genes: fig|222.470.peg.240

13. Dihydrodipicolinate reductase (NADPH), EC 1.3.1.26
   H+ + NADPH + 2,3-Dihydrodipicolinate → NADP+ + 2,3,4,5-Tetrahydrodipicolinate  (cytoplasm)
   Genes: fig|222.470.peg.799

14. Tetrahydrodipicolinate succinylase, EC 2.3.1.117
   H2O + 2,3,4,5-Tetrahydrodipicolinate + Succinyl-CoA → N-Succinyl-2-L-amino-6-oxoheptanedioate + CoA  (cytoplasm)
   Genes: fig|222.470.peg.1641 or fig|222.470.peg.4090

15. Succinyldiaminopimelate transaminase, EC 2.6.1.17
   2-Oxoglutarate + N-Succinyl-LL-2,6-diaminoheptanedioate ⇌ L-Glutamate + N-Succinyl-2-L-amino-6-oxoheptanedioate  (cytoplasm)
   Genes: fig|222.470.peg.4091

16. L-allo-Threonine Aldolase
   L-Allo-threonine → Glycine + Acetaldehyde  (cytoplasm)
   Genes: fig|222.470.peg.1374 or fig|222.470.peg.3450

17. L-allo-threonine dehydrogenase, EC 1.1.1.381
   NADP+ + L-Allo-threonine ⇌ H+ + L-2-Amino-3-oxobutanoate + NADPH  (cytoplasm)
   Genes: fig|222.470.peg.1643

18. L-2-amino-3-oxobutanoate decarboxylation (spontaneous), EC 1.1.1.381
   H+ + L-2-Amino-3-oxobutanoate → Aminoacetone + CO2  (cytoplasm)
   Genes: none (spontaneous)

19. Aminopropanol dehydrogenase reversible, EC 2.3.1.37, 1.1.1.75
   H+ + Aminoacetone + NADH ⇌ NAD+ + 1-Aminopropan-2-ol  (cytoplasm)
   Genes: fig|222.470.peg.45